One subsystem of C_beijerinckii_13821 (DriesClose/Validation-PaRMMoSaHN), a genome-scale metabolic model of an organism or community that the file does not name: 8 reactions and 2 genes.

1. acetyl-CoA:oxaloacetate C-acetyltransferase (thioester-hydrolysing), EC 2.3.3.3, 2.3.3.16, 2.3.3.1, 4.1.3.7
   H2O + Acetyl-CoA + Oxaloacetate -> H+ + CoA + Citrate  (cytosol)
   Genes: EGBHEG_22810

2. citrate hydroxymutase, EC 4.2.1.3, 4.2.1.4
   Citrate <-> Isocitrate  (cytosol)
   Genes: EGBHEG_22805

3. isocitrate hydro-lyase (cis-aconitate-forming), EC 4.2.1.3, 4.2.1.4
   Isocitrate <-> H2O + cis-Aconitate  (cytosol)
   Genes: EGBHEG_22805

4. citrate hydro-lyase (cis-aconitate-forming), EC 4.2.1.3, 4.2.1.4
   Citrate <-> H2O + cis-Aconitate  (cytosol)
   Genes: EGBHEG_22805

5. isocitrate hydro-lyase (cis-aconitate-forming), EC 4.2.1.3, 4.2.1.4
   D-threo-Isocitric acid <-> H2O + cis-Aconitate  (cytosol)
   Genes: EGBHEG_22805

6. isocitrate hydro-lyase (cis-aconitate-forming), EC 4.2.1.3, 4.2.1.4
   D-erythro-Isocitric acid <-> H2O + cis-Aconitate  (cytosol)
   Genes: EGBHEG_22805

7. citrate hydroxymutase, EC 4.2.1.3, 4.2.1.4
   Citrate <-> D-threo-Isocitric acid  (cytosol)
   Genes: EGBHEG_22805

8. citrate hydroxymutase, EC 4.2.1.3, 4.2.1.4
   Citrate <-> D-erythro-Isocitric acid  (cytosol)
   Genes: EGBHEG_22805

Genes: EGBHEG_22810, EGBHEG_22805

Subsystem: glyoxylate cycle